One subsystem of Stanieria-Cyanosphaera (paromita98/RECONSTRUCTION-OF-GENOME-SCALE-METABOLIC-MODEL), a genome-scale metabolic model of Stanieria cyanosphaera: 20 reactions and 10 genes.

1. ATP phosphohydrolase (protein-secreting), EC 7.1.2.2, 3.6.3.14
   H2O + ATP => Phosphate + H+ + ADP  (cytosol)
   Genes: NC_019748_1_3659313_3657898 or NC_019748_1_125897_126688 or NC_019748_1_1510706_1512169 or NC_019748_1_2039698_2038235 or NC_019748_1_2437356_2436187 or NC_019748_1_357924_359420 or NC_019748_1_871704_873170
   KEGG R00086; MetaNetX MNXR96131

2. ATP:2'-deoxy-5-hydroxymethylcytidine-5'-diphosphate phosphotransferase, EC 2.7.4.6
   ATP + 2'-Deoxy-5-hydroxymethylcytidine-5'-diphosphate <=> ADP + 2'-Deoxy-5-hydroxymethylcytidine-5'-triphosphate  (cytosol)
   KEGG R00139; MetaNetX MNXR106405

3. ATP:UDP phosphotransferase, EC 2.7.4.6
   ATP + UDP <=> ADP + UTP  (cytosol)
   KEGG R00156; MetaNetX MNXR101935

4. ATP:GDP phosphotransferase, EC 2.7.4.6
   ATP + GDP <=> ADP + GTP  (cytosol)
   KEGG R00330; MetaNetX MNXR96119

5. ATP:nucleoside-diphosphate phosphotransferase, EC 2.7.4.6
   ATP + NDP <=> ADP + NTP  (cytosol)
   KEGG R00331; MetaNetX MNXR106478

6. ATP:CDP phosphotransferase, EC 2.7.4.6
   ATP + CDP <=> ADP + CTP  (cytosol)
   KEGG R00570; MetaNetX MNXR101936

7. ATP:IDP phosphotransferase, EC 2.7.4.6
   ATP + IDP <=> ADP + ITP  (cytosol)
   KEGG R00722; MetaNetX MNXR101941

8. ATP:dTMP phosphotransferase, EC 2.7.4.12, 2.7.4.13, 2.7.4.9
   H+ + ATP + dTMP <=> ADP + dTDP  (cytosol)
   Genes: NC_019748_1_4152426_4151839
   KEGG R02094; MetaNetX MNXR97804

9. ATP:dTDP phosphotransferase, EC 2.7.4.6
   ATP + dTDP <=> ADP + TTP  (cytosol)
   KEGG R02093; MetaNetX MNXR101937

10. ATP:dUMP phosphotransferase, EC 2.7.4.12, 2.7.4.13, 2.7.4.9
   H+ + ATP + dUMP <=> ADP + dUDP  (cytosol)
   Genes: NC_019748_1_4152426_4151839
   KEGG R02098; MetaNetX MNXR105160

11. ATP:dUDP phosphotransferase, EC 2.7.4.6
   ATP + dUDP <=> ADP + dUTP  (cytosol)
   KEGG R02331; MetaNetX MNXR101938

12. ATP:dIDP phosphotransferase, EC 2.7.4.6
   ATP + dIDP <=> ADP + dITP  (cytosol)
   KEGG R03530; MetaNetX MNXR101934

13. ATP:dADP phosphotransferase, EC 2.7.4.6
   ATP + dADP <=> ADP + dATP  (cytosol)
   KEGG R01137; MetaNetX MNXR101940

14. ATP:dGDP phosphotransferase, EC 2.7.4.6
   ATP + dGDP <=> ADP + dGTP  (cytosol)
   KEGG R01857; MetaNetX MNXR96118

15. ATP:dCDP phosphotransferase, EC 2.7.4.6
   ATP + dCDP <=> ADP + dCTP  (cytosol)
   KEGG R02326; MetaNetX MNXR101939

16. 2'-Deoxyadenosine 5'-diphosphate:oxidized-thioredoxin 2'-oxidoreductase, EC 1.17.4.1
   ADP + trdrd => H2O + dADP + trdox  (cytosol)
   Genes: NC_019748_1_3769326_3771527 and NC_019748_1_3772495_3773493
   KEGG R02017; MetaNetX MNXR104060

17. 2'-Deoxyribonucleoside diphosphate:oxidized-thioredoxin 2'-oxidoreductase, EC 1.17.4.1
   H2O + trdox + 2'-Deoxyribonucleoside diphosphate <=> trdrd + Ribonucleoside diphosphate  (cytosol)
   Genes: NC_019748_1_3769326_3771527 and NC_019748_1_3772495_3773493
   KEGG R04294; MetaNetX MNXR108790

18. 2'-Deoxyguanosine 5'-diphosphate:oxidized-thioredoxin 2'-oxidoreductase, EC 1.17.4.1
   GDP + trdrd => H2O + dGDP + trdox  (cytosol)
   Genes: NC_019748_1_3769326_3771527 and NC_019748_1_3772495_3773493
   KEGG R02019; MetaNetX MNXR104062

19. 2'-Deoxyuridine 5'-diphosphate:oxidized-thioredoxin 2'-oxidoreductase, EC 1.17.4.1
   UDP + trdrd => H2O + dUDP + trdox  (cytosol)
   Genes: NC_019748_1_3769326_3771527 and NC_019748_1_3772495_3773493
   KEGG R02018; MetaNetX MNXR104066

20. 2'-Deoxycytidine diphosphate:oxidized-thioredoxin 2'-oxidoreductase, EC 1.17.4.1
   CDP + trdrd => H2O + dCDP + trdox  (cytosol)
   Genes: NC_019748_1_3769326_3771527 and NC_019748_1_3772495_3773493
   KEGG R02024; MetaNetX MNXR104064

Genes: NC_019748_1_3659313_3657898, NC_019748_1_125897_126688, NC_019748_1_1510706_1512169, NC_019748_1_2039698_2038235, NC_019748_1_2437356_2436187, NC_019748_1_357924_359420, NC_019748_1_871704_873170, NC_019748_1_4152426_4151839, NC_019748_1_3769326_3771527, NC_019748_1_3772495_3773493

Subsystem: pyrimidine deoxyribonucleotides de novo biosynthesis IV